Pathway: Biosynthesis of secondary metabolites - Thauera aminoaromatica (part 1 of 3)
KEGG pathway tmz01110
Organism: Thauera aminoaromatica (Prokaryotes > Bacteria > Betaproteobacteria > Thauera)
Derived from the reference map by orthology, which does not show that the pathway is active here.
Class: Organism

[Heme biosynthesis, plants and bacteria, glutamate => heme (module M00121, complete in this genome)]
(1) L-Glutamate <=> L-Glutamyl-tRNA(Glu). tRNA(Glu) + L-Glutamate + ATP <=> L-Glutamyl-tRNA(Glu) + Diphosphate + AMP (R05578, EC 6.1.1.17). Catalysed by glutamyl-tRNA synthetase: Tmz1t_1952.
(2) L-Glutamyl-tRNA(Glu) <=> (S)-4-Amino-5-oxopentanoate. L-Glutamyl-tRNA(Glu) + NADPH + H+ <=> (S)-4-Amino-5-oxopentanoate + tRNA(Glu) + NADP+ (R04109, EC 1.2.1.70). Catalysed by glutamyl-tRNA reductase: Tmz1t_1423.
(3) (S)-4-Amino-5-oxopentanoate <=> 5-Aminolevulinate. 5-Aminolevulinate <=> (S)-4-Amino-5-oxopentanoate (R02272, EC 5.4.3.8). Catalysed by glutamate-1-semialdehyde 2,1-aminomutase: Tmz1t_3683.
(4) 5-Aminolevulinate <=> Porphobilinogen. 2 5-Aminolevulinate <=> Porphobilinogen + 2 H2O (R00036, EC 4.2.1.24). Catalysed by porphobilinogen synthase: Tmz1t_1532.
(5) Porphobilinogen <=> Hydroxymethylbilane. 4 Porphobilinogen + H2O <=> Hydroxymethylbilane + 4 Ammonia (R00084, EC 2.5.1.61). Catalysed by hydroxymethylbilane synthase: Tmz1t_1437.
(6) Hydroxymethylbilane <=> Uroporphyrinogen III. Hydroxymethylbilane <=> Uroporphyrinogen III + H2O (R03165, EC 4.2.1.75). Catalysed by uroporphyrinogen-III synthase: Tmz1t_1438.
(7) Uroporphyrinogen III <=> Coproporphyrinogen III. Uroporphyrinogen III <=> Coproporphyrinogen III + 4 CO2 (R03197, EC 4.1.1.37). Catalysed by uroporphyrinogen decarboxylase: Tmz1t_4080.
(8) Coproporphyrinogen III <=> Protoporphyrinogen IX. Coproporphyrinogen III + Oxygen <=> Protoporphyrinogen IX + 2 CO2 + 2 H2O (R03220, EC 1.3.3.3). Catalysed by coproporphyrinogen III oxidase: Tmz1t_1441. Alternatively: Coproporphyrinogen III + 2 S-Adenosyl-L-methionine <=> Protoporphyrinogen IX + 2 CO2 + 2 L-Methionine + 2 5'-Deoxyadenosine (R06895, EC 1.3.98.3). Catalysed by oxygen-independent coproporphyrinogen III oxidase: Tmz1t_1289.
(9) Protoporphyrinogen IX => Protoporphyrin. Protoporphyrinogen IX + 3 Quinone <=> Protoporphyrin + 3 Hydroquinone (R09489, EC 1.3.5.3). Catalysed by menaquinone-dependent protoporphyrinogen oxidase: Tmz1t_0141. Alternatively: Protoporphyrinogen IX + 3 Acceptor <=> Protoporphyrin + 3 Reduced acceptor (R12605, EC 1.3.99.-). Catalysed by protoporphyrinogen IX oxidase: Tmz1t_3722.
(10) Protoporphyrin <=> Heme. Protoporphyrin + Fe2+ <=> Heme + 2 H+ (R00310, EC 4.98.1.1). Catalysed by protoporphyrin/coproporphyrin ferrochelatase: Tmz1t_1723.

[Valine/isoleucine biosynthesis, pyruvate => valine / 2-oxobutanoate => isoleucine (module M00019, complete in this genome)]
(1) Pyruvate <=> (S)-2-Acetolactate. (S)-2-Acetolactate + CO2 <=> 2 Pyruvate (R00226, EC 2.2.1.6). Catalysed by acetolactate synthase I/II/III large subunit: Tmz1t_2773, Tmz1t_2879, Tmz1t_3076; acetolactate synthase I/III small subunit: Tmz1t_2774, Tmz1t_3075.
(2) (S)-2-Acetolactate <=> 3-Hydroxy-3-methyl-2-oxobutanoic acid (R05071, EC 1.1.1.86). Catalysed by ketol-acid reductoisomerase: Tmz1t_2775.
(3) 3-Hydroxy-3-methyl-2-oxobutanoic acid <=> (R)-2,3-Dihydroxy-3-methylbutanoate. (R)-2,3-Dihydroxy-3-methylbutanoate + NADP+ <=> 3-Hydroxy-3-methyl-2-oxobutanoic acid + NADPH + H+ (R04440, EC 1.1.1.86). Catalysed by ketol-acid reductoisomerase: Tmz1t_2775.
- Alternative to steps 2-3: (S)-2-Acetolactate => (R)-2,3-Dihydroxy-3-methylbutanoate. (R)-2,3-Dihydroxy-3-methylbutanoate + NADP+ <=> (S)-2-Acetolactate + NADPH + H+ (R04439, EC 1.1.1.86). Catalysed by ketol-acid reductoisomerase: Tmz1t_2775.
(4) (R)-2,3-Dihydroxy-3-methylbutanoate <=> 3-Methyl-2-oxobutanoic acid. (R)-2,3-Dihydroxy-3-methylbutanoate <=> 3-Methyl-2-oxobutanoic acid + H2O (R04441, EC 4.2.1.9). Catalysed by dihydroxy-acid dehydratase: Tmz1t_3508.
(5) 3-Methyl-2-oxobutanoic acid <=> L-Valine. L-Valine + 2-Oxoglutarate <=> 3-Methyl-2-oxobutanoic acid + L-Glutamate (R01214, EC 2.6.1.42). Catalysed by branched-chain amino acid aminotransferase: Tmz1t_1209.
(6) New starting compound: 2-Oxobutanoate <=> (S)-2-Aceto-2-hydroxybutanoate. Pyruvate + 2-Oxobutanoate <=> (S)-2-Aceto-2-hydroxybutanoate + CO2 (R08648, EC 2.2.1.6). Catalysed by acetolactate synthase I/II/III large subunit: Tmz1t_2773, Tmz1t_2879, Tmz1t_3076; acetolactate synthase I/III small subunit: Tmz1t_2774, Tmz1t_3075.
(7) (S)-2-Aceto-2-hydroxybutanoate <=> (R)-3-Hydroxy-3-methyl-2-oxopentanoate (R05069, EC 1.1.1.86). Catalysed by ketol-acid reductoisomerase: Tmz1t_2775.
(8) (R)-3-Hydroxy-3-methyl-2-oxopentanoate <=> (R)-2,3-Dihydroxy-3-methylpentanoate. (R)-2,3-Dihydroxy-3-methylpentanoate + NADP+ <=> (R)-3-Hydroxy-3-methyl-2-oxopentanoate + NADPH + H+ (R05068, EC 1.1.1.86). Catalysed by ketol-acid reductoisomerase: Tmz1t_2775.
(9) (R)-2,3-Dihydroxy-3-methylpentanoate <=> (S)-3-Methyl-2-oxopentanoic acid. (R)-2,3-Dihydroxy-3-methylpentanoate <=> (S)-3-Methyl-2-oxopentanoic acid + H2O (R05070, EC 4.2.1.9). Catalysed by dihydroxy-acid dehydratase: Tmz1t_3508.
(10) (S)-3-Methyl-2-oxopentanoic acid <=> L-Isoleucine. L-Isoleucine + 2-Oxoglutarate <=> (S)-3-Methyl-2-oxopentanoic acid + L-Glutamate (R02199, EC 2.6.1.42). Catalysed by branched-chain amino acid aminotransferase: Tmz1t_1209.

[Histidine biosynthesis, PRPP => histidine (module M00026, complete in this genome)]
(1) 5-Phospho-alpha-D-ribose 1-diphosphate <=> 1-(5-Phospho-D-ribosyl)-ATP. 1-(5-Phospho-D-ribosyl)-ATP + Diphosphate <=> ATP + 5-Phospho-alpha-D-ribose 1-diphosphate (R01071, EC 2.4.2.17). Catalysed by ATP phosphoribosyltransferase: Tmz1t_0899; ATP phosphoribosyltransferase regulatory subunit: Tmz1t_3380.
(2) 1-(5-Phospho-D-ribosyl)-ATP <=> Phosphoribosyl-AMP. 1-(5-Phospho-D-ribosyl)-ATP + H2O <=> Phosphoribosyl-AMP + Diphosphate (R04035, EC 3.6.1.31). Catalysed by phosphoribosyl-ATP pyrophosphohydrolase: Tmz1t_0911.
(3) Phosphoribosyl-AMP <=> 5-(5-Phospho-D-ribosylaminoformimino)-1-(5-phosphoribosyl)-imidazole-4-carboxamide. Phosphoribosyl-AMP + H2O <=> 5-(5-Phospho-D-ribosylaminoformimino)-1-(5-phosphoribosyl)-imidazole-4-carboxamide (R04037, EC 3.5.4.19). Catalysed by phosphoribosyl-AMP cyclohydrolase: Tmz1t_0910.
(4) 5-(5-Phospho-D-ribosylaminoformimino)-1-(5-phosphoribosyl)-imidazole-4-carboxamide <=> N-(5'-Phospho-D-1'-ribulosylformimino)-5-amino-1-(5''-phospho-D-ribosyl)-4-imidazolecarboxamide (R04640, EC 5.3.1.16). Catalysed by phosphoribosylformimino-5-aminoimidazole carboxamide ribotide isomerase: Tmz1t_0908.
(5) N-(5'-Phospho-D-1'-ribulosylformimino)-5-amino-1-(5''-phospho-D-ribosyl)-4-imidazolecarboxamide <=> D-erythro-1-(Imidazol-4-yl)glycerol 3-phosphate. N-(5'-Phospho-D-1'-ribulosylformimino)-5-amino-1-(5''-phospho-D-ribosyl)-4-imidazolecarboxamide + L-Glutamine <=> D-erythro-1-(Imidazol-4-yl)glycerol 3-phosphate + 1-(5'-Phosphoribosyl)-5-amino-4-imidazolecarboxamide + L-Glutamate (R04558, EC 4.3.2.10). Catalysed by imidazole glycerol-phosphate synthase subunit HisF: Tmz1t_0909; imidazole glycerol-phosphate synthase subunit HisH: Tmz1t_0907.
(6) D-erythro-1-(Imidazol-4-yl)glycerol 3-phosphate <=> 3-(Imidazol-4-yl)-2-oxopropyl phosphate. D-erythro-1-(Imidazol-4-yl)glycerol 3-phosphate <=> 3-(Imidazol-4-yl)-2-oxopropyl phosphate + H2O (R03457, EC 4.2.1.19). Catalysed by imidazoleglycerol-phosphate dehydratase: Tmz1t_0906.
(7) 3-(Imidazol-4-yl)-2-oxopropyl phosphate <=> L-Histidinol phosphate. L-Histidinol phosphate + 2-Oxoglutarate <=> 3-(Imidazol-4-yl)-2-oxopropyl phosphate + L-Glutamate (R03243, EC 2.6.1.9). Catalysed by histidinol-phosphate aminotransferase: Tmz1t_0905, Tmz1t_3038.
(8) L-Histidinol phosphate <=> L-Histidinol. L-Histidinol phosphate + H2O <=> L-Histidinol + Orthophosphate (R03013, EC 3.1.3.15). Catalysed by histidinol-phosphatase: Tmz1t_2761.
(9) L-Histidinol <=> L-Histidinal. L-Histidinol + NAD+ <=> L-Histidinal + NADH + H+ (R03012, EC 1.1.1.23). Catalysed by histidinol dehydrogenase: Tmz1t_0900.
(10) L-Histidinal <=> L-Histidine. L-Histidinal + H2O + NAD+ <=> L-Histidine + NADH + H+ (R01163, EC 1.1.1.23). Catalysed by histidinol dehydrogenase: Tmz1t_0900.

[Ubiquinone biosynthesis, prokaryotes, chorismate (+ polyprenyl-PP) => ubiquinol (module M00117, complete in this genome)]
(1) Chorismate <=> 4-Hydroxybenzoate. 4-Hydroxybenzoate + Pyruvate <=> Chorismate (R01302, EC 4.1.3.40). Catalysed by chorismate lyase: Tmz1t_0823.
(2) 4-Hydroxybenzoate + all-trans-Polyprenyl diphosphate <=> 4-Hydroxy-3-polyprenylbenzoate. all-trans-Polyprenyl diphosphate + 4-Hydroxybenzoate <=> 4-Hydroxy-3-polyprenylbenzoate + Diphosphate (R05000, EC 2.5.1.39). Catalysed by 4-hydroxybenzoate polyprenyltransferase: Tmz1t_0824.
(3) 4-Hydroxy-3-polyprenylbenzoate <=> 2-Polyprenylphenol. 2-Polyprenylphenol + CO2 <=> 4-Hydroxy-3-polyprenylbenzoate (R04985, EC 4.1.1.98). Catalysed by 4-hydroxy-3-polyprenylbenzoate decarboxylase: Tmz1t_0826; flavin prenyltransferase: Tmz1t_0445.
(4) 2-Polyprenylphenol <=> 2-Polyprenyl-6-hydroxyphenol. 2-Polyprenylphenol + NADPH + H+ + Oxygen <=> 2-Polyprenyl-6-hydroxyphenol + NADP+ + H2O (R08768, EC 1.14.13.240). Catalysed by 2-polyprenylphenol 6-hydroxylase: Tmz1t_3664.
(5) 2-Polyprenyl-6-hydroxyphenol <=> 2-Polyprenyl-6-methoxyphenol. 2-Polyprenyl-6-hydroxyphenol + S-Adenosyl-L-methionine <=> 2-Polyprenyl-6-methoxyphenol + S-Adenosyl-L-homocysteine (R08769, EC 2.1.1.222). Catalysed by 2-polyprenyl-6-hydroxyphenyl methylase / 3-demethylubiquinone-9 3-methyltransferase: Tmz1t_1719.
(6) 2-Polyprenyl-6-methoxyphenol <=> 2-Methoxy-6-all-trans-polyprenyl-1,4-benzoquinol. 2-Polyprenyl-6-methoxyphenol + Oxygen <=> 2-Methoxy-6-all-trans-polyprenyl-1,4-benzoquinol + H2O (R12658, EC 1.14.13.-). Catalysed by 2-octaprenyl-6-methoxyphenol hydroxylase: Tmz1t_1450.
(7) 2-Methoxy-6-all-trans-polyprenyl-1,4-benzoquinol <=> 5-Methoxy-2-methyl-3-(all-trans-polyprenyl)benzene-1,4-diol. S-Adenosyl-L-methionine + 2-Methoxy-6-all-trans-polyprenyl-1,4-benzoquinol <=> S-Adenosyl-L-homocysteine + 5-Methoxy-2-methyl-3-(all-trans-polyprenyl)benzene-1,4-diol (R09737, EC 2.1.1.201). Catalysed by demethylmenaquinone methyltransferase / 2-methoxy-6-polyprenyl-1,4-benzoquinol methylase: Tmz1t_0219.
(8) 5-Methoxy-2-methyl-3-(all-trans-polyprenyl)benzene-1,4-diol <=> 3-Demethylubiquinol. 5-Methoxy-2-methyl-3-(all-trans-polyprenyl)benzene-1,4-diol + Reduced acceptor + Oxygen <=> 3-Demethylubiquinol + Acceptor + H2O (R12067, EC 1.14.99.60). Catalysed by 3-demethoxyubiquinol 3-hydroxylase: Tmz1t_1230.
(9) 3-Demethylubiquinol <=> Ubiquinol. S-Adenosyl-L-methionine + 3-Demethylubiquinol <=> S-Adenosyl-L-homocysteine + Ubiquinol (R12657, EC 2.1.1.64). Catalysed by 2-polyprenyl-6-hydroxyphenyl methylase / 3-demethylubiquinone-9 3-methyltransferase: Tmz1t_1719.

[Ubiquinone biosynthesis, O2-independent, prokaryotes, chorismate (+ polyprenyl-PP) => ubiquinol (module M00989, complete in this genome)]
(1) Chorismate <=> 4-Hydroxybenzoate. Reaction R01302 (Tmz1t_0823), as in step 1 of module M00117.
(2) 4-Hydroxybenzoate + all-trans-Polyprenyl diphosphate <=> 4-Hydroxy-3-polyprenylbenzoate. Reaction R05000 (Tmz1t_0824), as in step 2 of module M00117.
(3) 4-Hydroxy-3-polyprenylbenzoate <=> 2-Polyprenylphenol. Reaction R04985 (Tmz1t_0826, Tmz1t_0445), as in step 3 of module M00117.
(4) 2-Polyprenylphenol <=> 2-Polyprenyl-6-hydroxyphenol. 2-Polyprenylphenol + Prephenate + Acceptor <=> 2-Polyprenyl-6-hydroxyphenol + Phenylpyruvate + CO2 + Reduced acceptor (R13439, EC 1.97.1.15). Catalysed by 2-(all-trans-polyprenyl)phenol 6-hydroxylase (prephenate) UbiU: Tmz1t_0717; 2-(all-trans-polyprenyl)phenol 6-hydroxylase (prephenate) UbiV: Tmz1t_0716.
(5) 2-Polyprenyl-6-hydroxyphenol <=> 2-Polyprenyl-6-methoxyphenol. Reaction R08769 (Tmz1t_1719), as in step 5 of module M00117.
(6) 2-Polyprenyl-6-methoxyphenol <=> 2-Methoxy-6-all-trans-polyprenyl-1,4-benzoquinol. 2-Polyprenyl-6-methoxyphenol + Prephenate + Acceptor <=> 2-Methoxy-6-all-trans-polyprenyl-1,4-benzoquinol + Phenylpyruvate + CO2 + Reduced acceptor (R13440, EC 1.97.1.15). Catalysed by 2-(all-trans-polyprenyl)phenol 6-hydroxylase (prephenate) UbiU: Tmz1t_0717; 2-(all-trans-polyprenyl)phenol 6-hydroxylase (prephenate) UbiV: Tmz1t_0716.
(7) 2-Methoxy-6-all-trans-polyprenyl-1,4-benzoquinol <=> 5-Methoxy-2-methyl-3-(all-trans-polyprenyl)benzene-1,4-diol. Reaction R09737 (Tmz1t_0219), as in step 7 of module M00117.
(8) 5-Methoxy-2-methyl-3-(all-trans-polyprenyl)benzene-1,4-diol <=> 3-Demethylubiquinol. 5-Methoxy-2-methyl-3-(all-trans-polyprenyl)benzene-1,4-diol + Prephenate + Acceptor <=> 3-Demethylubiquinol + Phenylpyruvate + CO2 + Reduced acceptor (R13441, EC 1.97.1.15). Catalysed by 2-(all-trans-polyprenyl)phenol 6-hydroxylase (prephenate) UbiU: Tmz1t_0717; 2-(all-trans-polyprenyl)phenol 6-hydroxylase (prephenate) UbiV: Tmz1t_0716.
(9) 3-Demethylubiquinol <=> Ubiquinol. Reaction R12657 (Tmz1t_1719), as in step 9 of module M00117.

[Shikimate pathway, phosphoenolpyruvate + erythrose-4P => chorismate (module M00022, complete in this genome)]
(1) Phosphoenolpyruvate + D-Erythrose 4-phosphate <=> 2-Dehydro-3-deoxy-D-arabino-heptonate 7-phosphate. Phosphoenolpyruvate + D-Erythrose 4-phosphate + H2O <=> 2-Dehydro-3-deoxy-D-arabino-heptonate 7-phosphate + Orthophosphate (R01826, EC 2.5.1.54). Catalysed by 3-deoxy-7-phosphoheptulonate synthase: Tmz1t_1565, Tmz1t_2239.
(2) 2-Dehydro-3-deoxy-D-arabino-heptonate 7-phosphate <=> 3-Dehydroquinate. 2-Dehydro-3-deoxy-D-arabino-heptonate 7-phosphate <=> 3-Dehydroquinate + Orthophosphate (R03083, EC 4.2.3.4). Catalysed by 3-dehydroquinate synthase: Tmz1t_0840.
(3) 3-Dehydroquinate <=> 3-Dehydroshikimate. 3-Dehydroquinate <=> 3-Dehydroshikimate + H2O (R03084, EC 4.2.1.10). Catalysed by 3-dehydroquinate dehydratase II: Tmz1t_0845.
(4) 3-Dehydroshikimate <=> Shikimate. Shikimate + NADP+ <=> 3-Dehydroshikimate + NADPH + H+ (R02413, EC 1.1.1.25). Catalysed by shikimate dehydrogenase: Tmz1t_3680.
(5) Shikimate <=> Shikimate 3-phosphate. ATP + Shikimate <=> ADP + Shikimate 3-phosphate (R02412, EC 2.7.1.71). Catalysed by shikimate kinase: Tmz1t_0839.
(6) Shikimate 3-phosphate <=> 5-O-(1-Carboxyvinyl)-3-phosphoshikimate. Phosphoenolpyruvate + Shikimate 3-phosphate <=> Orthophosphate + 5-O-(1-Carboxyvinyl)-3-phosphoshikimate (R03460, EC 2.5.1.19). Catalysed by 3-phosphoshikimate 1-carboxyvinyltransferase: Tmz1t_3036.
(7) 5-O-(1-Carboxyvinyl)-3-phosphoshikimate <=> Chorismate. 5-O-(1-Carboxyvinyl)-3-phosphoshikimate <=> Chorismate + Orthophosphate (R01714, EC 4.2.3.5). Catalysed by chorismate synthase: Tmz1t_3074.

[Tryptophan biosynthesis, chorismate => tryptophan (module M00023, complete in this genome)]
(1) Chorismate <=> Anthranilate. Chorismate + Ammonia <=> Anthranilate + Pyruvate + H2O (R00985, EC 4.1.3.27). Catalysed by anthranilate synthase component I: Tmz1t_0926; anthranilate synthase component II: Tmz1t_1028. Alternatively: Chorismate + L-Glutamine <=> Anthranilate + Pyruvate + L-Glutamate (R00986, EC 4.1.3.27). Catalysed by anthranilate synthase component I: Tmz1t_0926; anthranilate synthase component II: Tmz1t_1028.
(2) Anthranilate <=> N-(5-Phospho-D-ribosyl)anthranilate. N-(5-Phospho-D-ribosyl)anthranilate + Diphosphate <=> Anthranilate + 5-Phospho-alpha-D-ribose 1-diphosphate (R01073, EC 2.4.2.18). Catalysed by anthranilate phosphoribosyltransferase: Tmz1t_1029.
(3) N-(5-Phospho-D-ribosyl)anthranilate <=> 1-(2-Carboxyphenylamino)-1-deoxy-D-ribulose 5-phosphate (R03509, EC 5.3.1.24). Catalysed by phosphoribosylanthranilate isomerase: Tmz1t_3063.
(4) 1-(2-Carboxyphenylamino)-1-deoxy-D-ribulose 5-phosphate <=> Indoleglycerol phosphate. 1-(2-Carboxyphenylamino)-1-deoxy-D-ribulose 5-phosphate <=> Indoleglycerol phosphate + CO2 + H2O (R03508, EC 4.1.1.48). Catalysed by indole-3-glycerol phosphate synthase: Tmz1t_1030.
(5) Indoleglycerol phosphate <=> L-Tryptophan. L-Serine + Indoleglycerol phosphate <=> L-Tryptophan + D-Glyceraldehyde 3-phosphate + H2O (R02722, EC 4.2.1.20). Catalysed by tryptophan synthase alpha chain: Tmz1t_3061; tryptophan synthase beta chain: Tmz1t_3062; tryptophan synthase beta chain: Tmz1t_3654.

[Glyoxylate cycle (module M00012, complete in this genome)]
(1) Acetyl-CoA + Oxaloacetate <=> Citrate. Citrate + CoA <=> Acetyl-CoA + H2O + Oxaloacetate (R00351, EC 2.3.3.1). Catalysed by citrate synthase: Tmz1t_2545.
(2) Citrate <=> cis-Aconitate. Citrate <=> cis-Aconitate + H2O (R01325, EC 4.2.1.3). Catalysed by aconitate hydratase 2 / 2-methylisocitrate dehydratase: Tmz1t_2008; aconitate hydratase A / 2-methylisocitrate dehydratase: Tmz1t_2007.
(3) cis-Aconitate <=> Isocitrate. Isocitrate <=> cis-Aconitate + H2O (R01900, EC 4.2.1.3). Catalysed by aconitate hydratase 2 / 2-methylisocitrate dehydratase: Tmz1t_2008; aconitate hydratase A / 2-methylisocitrate dehydratase: Tmz1t_2007.
(4) Isocitrate <=> Glyoxylate. Isocitrate <=> Succinate + Glyoxylate (R00479, EC 4.1.3.1). Catalysed by isocitrate/methylisocitrate lyase: Tmz1t_1247.
(5) Acetyl-CoA + Glyoxylate <=> (S)-Malate. (S)-Malate + CoA <=> Acetyl-CoA + H2O + Glyoxylate (R00472, EC 2.3.3.9). Catalysed by malate synthase: Tmz1t_3129.
(6) (S)-Malate <=> Oxaloacetate. (S)-Malate + NAD+ <=> Oxaloacetate + NADH + H+ (R00342, EC 1.1.1.37). Catalysed by malate dehydrogenase: Tmz1t_2552.

[Threonine biosynthesis, aspartate => homoserine => threonine (module M00018, complete in this genome)]
(1) L-Aspartate <=> 4-Phospho-L-aspartate. ATP + L-Aspartate <=> ADP + 4-Phospho-L-aspartate (R00480, EC 2.7.2.4). Catalysed by aspartate kinase: Tmz1t_0587, Tmz1t_1832.
(2) 4-Phospho-L-aspartate <=> L-Aspartate 4-semialdehyde. L-Aspartate 4-semialdehyde + Orthophosphate + NADP+ <=> 4-Phospho-L-aspartate + NADPH + H+ (R02291, EC 1.2.1.11). Catalysed by aspartate-semialdehyde dehydrogenase: Tmz1t_3067.
(3) L-Aspartate 4-semialdehyde <=> L-Homoserine. L-Homoserine + NAD+ <=> L-Aspartate 4-semialdehyde + NADH + H+ (R01773, EC 1.1.1.3). Catalysed by homoserine dehydrogenase: Tmz1t_2578. Alternatively: L-Homoserine + NADP+ <=> L-Aspartate 4-semialdehyde + NADPH + H+ (R01775, EC 1.1.1.3). Catalysed by homoserine dehydrogenase: Tmz1t_2578.
(4) L-Homoserine <=> O-Phospho-L-homoserine. ATP + L-Homoserine <=> ADP + O-Phospho-L-homoserine (R01771, EC 2.7.1.39). Catalysed by phosphoserine / homoserine phosphotransferase: Tmz1t_0583; homoserine kinase type II: Tmz1t_3817.
(5) O-Phospho-L-homoserine <=> L-Threonine. O-Phospho-L-homoserine + H2O <=> L-Threonine + Orthophosphate (R01466, EC 4.2.3.1). Catalysed by threonine synthase: Tmz1t_2573.

[Leucine biosynthesis, 2-oxoisovalerate => 2-oxoisocaproate (module M00432, complete in this genome)]
(1) 3-Methyl-2-oxobutanoic acid + Acetyl-CoA <=> alpha-Isopropylmalate. alpha-Isopropylmalate + CoA <=> Acetyl-CoA + 3-Methyl-2-oxobutanoic acid + H2O (R01213, EC 2.3.3.13). Catalysed by 2-isopropylmalate synthase: Tmz1t_0192, Tmz1t_2777.
(2) alpha-Isopropylmalate <=> (2R,3S)-3-Isopropylmalate. alpha-Isopropylmalate <=> 2-Isopropylmaleate + H2O (R03968, EC 4.2.1.33). Catalysed by 3-isopropylmalate/(R)-2-methylmalate dehydratase large subunit: Tmz1t_3071; 3-isopropylmalate/(R)-2-methylmalate dehydratase small subunit: Tmz1t_3069. Then: (2R,3S)-3-Isopropylmalate <=> 2-Isopropylmaleate + H2O (R04001, EC 4.2.1.33). Catalysed by 3-isopropylmalate/(R)-2-methylmalate dehydratase large subunit: Tmz1t_3071; 3-isopropylmalate/(R)-2-methylmalate dehydratase small subunit: Tmz1t_3069.
(3) (2R,3S)-3-Isopropylmalate => 4-Methyl-2-oxopentanoate. (2R,3S)-3-Isopropylmalate + NAD+ <=> (2S)-2-Isopropyl-3-oxosuccinate + NADH + H+ (R04426, EC 1.1.1.85). Catalysed by 3-isopropylmalate dehydrogenase: Tmz1t_3068. Then: 4-Methyl-2-oxopentanoate + CO2 <=> (2S)-2-Isopropyl-3-oxosuccinate (R01652). Non-enzymatic.

[dTDP-L-Rha biosynthesis, Glc-1P => dTDP-L-Rha (module M00793, complete in this genome)]
(1) D-Glucose 1-phosphate <=> dTDP-glucose. dTTP + D-Glucose 1-phosphate <=> Diphosphate + dTDP-glucose (R02328, EC 2.7.7.24). Catalysed by glucose-1-phosphate thymidylyltransferase: Tmz1t_3810.
(2) dTDP-glucose <=> dTDP-4-oxo-6-deoxy-D-glucose. dTDP-glucose <=> dTDP-4-oxo-6-deoxy-D-glucose + H2O (R06513, EC 4.2.1.46). Catalysed by dTDP-glucose 4,6-dehydratase: Tmz1t_2139.
(3) dTDP-4-oxo-6-deoxy-D-glucose <=> dTDP-4-dehydro-beta-L-rhamnose (R06514, EC 5.1.3.13). Catalysed by dTDP-4-dehydrorhamnose 3,5-epimerase: Tmz1t_3811.
(4) dTDP-4-dehydro-beta-L-rhamnose <=> dTDP-L-rhamnose. dTDP-L-rhamnose + NADP+ <=> dTDP-4-dehydro-beta-L-rhamnose + NADPH + H+ (R02777, EC 1.1.1.133). Catalysed by dTDP-4-dehydrorhamnose reductase: Tmz1t_2138.

[Phenylalanine biosynthesis, chorismate => phenylpyruvate => phenylalanine (module M00024, complete in this genome)]
(1) Chorismate <=> Prephenate (R01715, EC 5.4.99.5). Catalysed by chorismate mutase / prephenate dehydratase: Tmz1t_3039.
(2) Prephenate <=> Phenylpyruvate. Prephenate <=> Phenylpyruvate + H2O + CO2 (R01373, EC 4.2.1.51). Catalysed by chorismate mutase / prephenate dehydratase: Tmz1t_3039.
(3) Phenylpyruvate <=> L-Phenylalanine. L-Phenylalanine + 2-Oxoglutarate <=> Phenylpyruvate + L-Glutamate (R00694, EC 2.6.1.57, 2.6.1.9). Catalysed by histidinol-phosphate aminotransferase: Tmz1t_0905, Tmz1t_3038; aromatic-amino-acid transaminase: Tmz1t_2439.

[Cysteine biosynthesis, serine => cysteine (module M00021, complete in this genome)]
(1) L-Serine <=> O-Acetyl-L-serine. L-Serine + Acetyl-CoA <=> O-Acetyl-L-serine + CoA (R00586, EC 2.3.1.30). Catalysed by serine O-acetyltransferase: Tmz1t_2208.
(2) O-Acetyl-L-serine + Hydrogen sulfide <=> L-Cysteine. O-Acetyl-L-serine + Hydrogen sulfide <=> L-Cysteine + Acetate (R00897, EC 2.5.1.47). Catalysed by cysteine synthase: Tmz1t_0552.

[Riboflavin biosynthesis, plants and bacteria, GTP => riboflavin/FMN/FAD (module M00125, partly present)]
(1) GTP <=> 2,5-Diamino-6-(5-phospho-D-ribosylamino)pyrimidin-4(3H)-one. GTP + 4 H2O <=> Formate + 2,5-Diamino-6-(5-phospho-D-ribosylamino)pyrimidin-4(3H)-one + 2 Orthophosphate (R00425, EC 3.5.4.25). Catalysed by GTP cyclohydrolase II: Tmz1t_2460; 3,4-dihydroxy 2-butanone 4-phosphate synthase / GTP cyclohydrolase II: Tmz1t_3917.
(2) 2,5-Diamino-6-(5-phospho-D-ribosylamino)pyrimidin-4(3H)-one <=> 5-Amino-6-(5'-phosphoribosylamino)uracil. 2,5-Diamino-6-(5-phospho-D-ribosylamino)pyrimidin-4(3H)-one + H2O <=> 5-Amino-6-(5'-phosphoribosylamino)uracil + Ammonia (R03459, EC 3.5.4.26). Catalysed by diaminohydroxyphosphoribosylaminopyrimidine deaminase / 5-amino-6-(5-phosphoribosylamino)uracil reductase: Tmz1t_1549, Tmz1t_2459.
(3) 5-Amino-6-(5'-phosphoribosylamino)uracil <=> 5-Amino-6-(5'-phospho-D-ribitylamino)uracil. 5-Amino-6-(5'-phospho-D-ribitylamino)uracil + NADP+ <=> 5-Amino-6-(5'-phosphoribosylamino)uracil + NADPH + H+ (R03458, EC 1.1.1.193). Catalysed by diaminohydroxyphosphoribosylaminopyrimidine deaminase / 5-amino-6-(5-phosphoribosylamino)uracil reductase: Tmz1t_1549, Tmz1t_2459.
(4) 5-Amino-6-(5'-phospho-D-ribitylamino)uracil <=> 5-Amino-6-(1-D-ribitylamino)uracil. Reaction R07280. No gene is listed for this step.
(5) New starting compound: D-Ribulose 5-phosphate <=> L-3,4-Dihydroxybutan-2-one 4-phosphate. D-Ribulose 5-phosphate <=> L-3,4-Dihydroxybutan-2-one 4-phosphate + Formate (R07281, EC 4.1.99.12). Catalysed by 3,4-dihydroxy 2-butanone 4-phosphate synthase / GTP cyclohydrolase II: Tmz1t_3917.
(6) 5-Amino-6-(1-D-ribitylamino)uracil + L-3,4-Dihydroxybutan-2-one 4-phosphate <=> 6,7-Dimethyl-8-(D-ribityl)lumazine. 5-Amino-6-(1-D-ribitylamino)uracil + L-3,4-Dihydroxybutan-2-one 4-phosphate <=> 6,7-Dimethyl-8-(D-ribityl)lumazine + 2 H2O + Orthophosphate (R04457, EC 2.5.1.78). Catalysed by 6,7-dimethyl-8-ribityllumazine synthase: Tmz1t_3918.
(7) 6,7-Dimethyl-8-(D-ribityl)lumazine <=> Riboflavin. 2 6,7-Dimethyl-8-(D-ribityl)lumazine <=> Riboflavin + 5-Amino-6-(1-D-ribitylamino)uracil (R00066, EC 2.5.1.9). Catalysed by riboflavin synthase: Tmz1t_3916.
(8) Riboflavin <=> FMN. ATP + Riboflavin <=> ADP + FMN (R00549, EC 2.7.1.26). Catalysed by riboflavin kinase / FMN adenylyltransferase: Tmz1t_1782.
(9) FMN <=> FAD. ATP + FMN <=> Diphosphate + FAD (R00161, EC 2.7.7.2). Catalysed by riboflavin kinase / FMN adenylyltransferase: Tmz1t_1782.

[C5 isoprenoid biosynthesis, non-mevalonate pathway (module M00096, partly present)]
(1) D-Glyceraldehyde 3-phosphate + Pyruvate <=> 1-Deoxy-D-xylulose 5-phosphate. Pyruvate + D-Glyceraldehyde 3-phosphate <=> 1-Deoxy-D-xylulose 5-phosphate + CO2 (R05636, EC 2.2.1.7). Catalysed by 1-deoxy-D-xylulose-5-phosphate synthase: Tmz1t_1774.
(2) 1-Deoxy-D-xylulose 5-phosphate <=> 2-C-Methyl-D-erythritol 4-phosphate. 2-C-Methyl-D-erythritol 4-phosphate + NADP+ <=> 1-Deoxy-D-xylulose 5-phosphate + NADPH + H+ (R05688, EC 1.1.1.267). Catalysed by 1-deoxy-D-xylulose-5-phosphate reductoisomerase: Tmz1t_2172.
(3) 2-C-Methyl-D-erythritol 4-phosphate <=> 4-(Cytidine 5'-diphospho)-2-C-methyl-D-erythritol. 2-C-Methyl-D-erythritol 4-phosphate + CTP <=> 4-(Cytidine 5'-diphospho)-2-C-methyl-D-erythritol + Diphosphate (R05633, EC 2.7.7.60). Catalysed by 2-C-methyl-D-erythritol 4-phosphate cytidylyltransferase: Tmz1t_2214.
(4) 4-(Cytidine 5'-diphospho)-2-C-methyl-D-erythritol <=> 2-Phospho-4-(cytidine 5'-diphospho)-2-C-methyl-D-erythritol. 4-(Cytidine 5'-diphospho)-2-C-methyl-D-erythritol + ATP <=> 2-Phospho-4-(cytidine 5'-diphospho)-2-C-methyl-D-erythritol + ADP (R05634, EC 2.7.1.148). Catalysed by 4-diphosphocytidyl-2-C-methyl-D-erythritol kinase: Tmz1t_3626.
(5) 2-Phospho-4-(cytidine 5'-diphospho)-2-C-methyl-D-erythritol <=> 2-C-Methyl-D-erythritol 2,4-cyclodiphosphate. 2-Phospho-4-(cytidine 5'-diphospho)-2-C-methyl-D-erythritol <=> 2-C-Methyl-D-erythritol 2,4-cyclodiphosphate + CMP (R05637, EC 4.6.1.12). Catalysed by 2-C-methyl-D-erythritol 2,4-cyclodiphosphate synthase: Tmz1t_2213.
